META-1 (Salb-GEM): chorismate biosynthesis from 3-dehydroquinate
Organism: Streptomyces albus J1074
3 reactions and 3 genes.

reaction | equation | compartment | EC | gene rule | PMID
3-DEHYDROQUINATE-DEHYDRATASE-RXN: 3-dehydroquinate dehydratase | 3-dehydroquinate <-> 3-dehydroshikimate + H2O | system | 4.2.1.10 | AGI91230.1 | -
2.5.1.19-RXN: 5-enolpyruvoylshikimate-3-phosphate synthase;3-phosphoshikimate 1-carboxyvinyltransferase | phosphoenolpyruvate + shikimate 3-phosphate <-> 5-enolpyruvoyl-shikimate 3-phosphate + phosphate | system | 2.5.1.19 | AGI87976.1 | -
CHORISMATE-SYNTHASE-RXN: chorismate synthase | 5-enolpyruvoyl-shikimate 3-phosphate -> chorismate + phosphate | system | 4.2.3.5 | AGI91664.1 | -

Genes: AGI91664.1, AGI91230.1, AGI87976.1